2016_01_18_meoh_models (marichards/methanococcus): genome-scale metabolic model of an organism or community that the file does not name
File 2016_01_18_meoh_models.mat in the GitHub repository marichards/methanococcus.
M_maripaludis_probanno.xml

The model has 662 reactions, 683 metabolites and 526 genes. Metabolites by compartment: cytosol 632, extracellular space 51.

Subsystems (reactions, genes):
- Exchange: 54, 0
- Transport: 44, 71
- Reactions with no subsystem: 37, 27
- Glycerolipid and Glycerophospholipid Metabolism (Bacteria): 30, 5
- Coenzyme B12 Biosynthesis: 27, 19
- Protein Degradation: 19, 2
- Coenzyme B Biosynthesis: 17, 4
- Methanogenesis: 14, 100
- Amino Acid Biosynthesis: 13, 10
- Fatty Acid Biosynthesis: 13, 1
- De Novo Purine Biosynthesis: 12, 12
- Glycolysis and Gluconeogenesis: 12, 9
- Methionine Biosynthesis: 10, 7
- Histidine Biosynthesis: 10, 12
- Teichoic and Lipoteichoic Acids Biosynthesis: 10, 1
- Unsaturated Fatty Acid Biosynthesis; Biotin Biosynthesis: 10, 1
- Arginine Biosynthesis: 9, 8
- Chorismate Synthesis: 9, 8
- NAD/NADP Cofactor Biosynthesis: 9, 6
- Purine Conversions: 9, 6
- Coenzyme A Biosynthesis: 9, 7
- Pyrimidine Conversions: 9, 7
- Tetrahydromethanopterin Biosynthesis: 9, 5
- Coenzyme F420 Biosynthesis: 9, 7
- Methylglyoxal Metabolism: 9, 3
- Riboflavin, FMN, and FAD Metabolism: 8, 4
- Branched Chain Amino Acid Biosynthesis: 8, 6
- Heme and Siroheme Biosynthesis: 8, 9
- Tryptophan Synthesis: 8, 7
- Purine Conversions; Pyrimidine Conversions: 8, 1
- De Novo Pyrimidine Synthesis: 7, 11
- Lysine Biosynthesis DAP Pathway: 7, 6
- Isoprenoid Biosynthesis; Archaeal Lipids: 7, 6
- Menaquinone and Phylloquinone Biosynthesis: 7, 0
- Peptidoglycan Biosynthesis: 6, 4
- Folate Biosynthesis: 6, 3
- Archaeal Lipids: 6, 4
- Thiamin Biosynthesis: 6, 4
- Selenocysteine metabolism: 6, 4
- Coenzyme M Biosynthesis: 5, 5
- Coenzyme A Biosynthesis; Branched Chain Amino Acid Biosynthesis: 5, 2
- Coenzyme F430 Biosynthesis: 5, 0
- Pentose Phosphate Pathway: 4, 4
- Ribonucleotide Reduction: 4, 1
- Methionine Salvage: 4, 4
- Biotin Biosynthesis: 4, 4
- TCA Cycle: 4, 9
- Polyprenyl Diphosphate Biosynthesis: 4, 1
- Glutamine/Glutamate/Aspartate/Asparagine Biosynthesis: 3, 5
- Protein Acetylation and Deacetylation in Bacteria: 3, 1
- Sialic Acid Metabolism: 3, 3
- Ubiquionine Biosynthesis: 3, 2
- Polyamine Metabolism: 2, 2
- Threonine and Homoserine Biosynthesis: 2, 1
- N-Linked Glycosylation in Bacteria: 2, 1
- Phenylalanine and Tyrosine Branches from Chorismate: 2, 3
- Branched Chain Amino Acid Degradation Regulons: 2, 2
- Pyruvate Metabolism II: Acetyl-CoA, Acetogenesis from Pyruvate: 2, 2
- dTDP-Rhamnose Synthesis: 2, 2
- Threonine Degradation; Glycine Biosynthesis: 2, 0
- KDO2-Lipid A Biosynthesis: 2, 2
- Glutathione Biosynthesis: 2, 2
- Glycolysis: 2, 1
- Glycolate, Glyoxylate Interconversions: 2, 0
- Purine conversions: 2, 1
- Protocatechuate branch of beta-ketoadipate pathway: 1, 2
- Glyoxylate Bypass: 1, 1
- Lysine Degradation: 1, 1
- Serine Biosynthesis: 1, 2
- Selenocysteine Metabolism: 1, 1
- Creatine and Creatinine Degradation: 1, 1
- Ribosome LSU (Bacteria): 1, 18
- Acetoin, Butanediol Metabolism: 1, 1
- Formaldehyde Assimilation: Ribulose Monophosphate Pathway: 1, 1
- DNA-Replication: 1, 7
- Alanine Biosynthesis: 1, 1
- Folate Biosynthesis; Pentose Phosphate Pathway: 1, 1
- Valine, Leucine, and Isoleucine Biosynthesis: 1, 1
- Pyridoxin(Vitamin B6) Biosynthesis: 1, 2
- tRNA Modification (Bacteria); rRNA Modification (Bacteria): 1, 1
- Glycine Reductase, Sarcosine Reductase, and Betaine Reductase: 1, 2
- Branched Chain Amino Acid Biosynthesis; Acetoin, Butanediol Metabolism: 1, 2
- tRNA Modification (Bacteria): 1, 2
- Nitrogen Fixation: 1, 6
- Methionine Degradation: 1, 2
- Pyruvate Alanine Serine Interconversions: 1, 1
- Sphingolipid Biosynthesis; Biotin Biosynthesis: 1, 1
- Pentose Phosphate Pathway; De Novo Purine Biosynthesis: 1, 1
- Pyruvate:Ferredoxin Oxidoreductase: 1, 6
- Sucrose Metabolism; Teichuronic Acid Biosynthesis: 1, 1
- tRNA Aminoacylation; Heme and Siroheme Biosynthesis: 1, 1
- cAMP Signaling in Bacteria; Purine Conversions: 1, 1
- Folate Biosynthesis; Tryptophan Synthesis: 1, 1
- L-Fucose Utilization: 1, 1
- HMG CoA Synthesis: 1, 1
- Histidine Biosynthesis; Purine Conversions: 1, 1
- cAMP Signaling in Bacteria: 1, 2
- Methionine Biosynthesis/Degradation: 1, 1
- Lysine Biosynthesis DAP Pathway; Threonine and Homoserine Biosynthesis: 1, 1
- Branched Chain Amino Acid Synthesis; Acetoin, Butanediol Metabolism: 1, 2
- Peptidoglycan Biosynthesis; Amino Acid Biosynthesis: 1, 1
- Glycolysis and Gluconeogenesis; Theronine and Homoserine Biosynthesis: 1, 3
- Glycogen Metabolism: 1, 1
- Thioredoxin-disulfide Reductase; Pyrimidine Conversions: 1, 1
- Sucrose Metabolism: 1, 1
- Peptide Methionine Sufoxide Reductase: 1, 1
- Lysine Biosynthesis; Threonine and Homoserine Biosynthesis: 1, 1
- Glycine and Serine Utilization: 1, 1
- Isoprenoid Biosynthesis: 1, 1
- Mannose Metabolism: 1, 2
- Succinate Dehydrogenase: 1, 2
- Coenzyme B12 Synthesis: 1, 1
- Glycine and Serine Utilization; Serine Biosynthesis: 1, 2
- HPr Catabolite Repression System: 1, 1
- Polyamine Metabnolism; Arginine and Ornithine Degradation: 1, 1
- Non-Growth Associated Maintenance: 1, 0
- Hydroxyaromatic Decarboxylase Family: 1, 2
- Sulfate Assimilation: 1, 1
- Glycine and Serine Utilization; Serine Biosynthesis; Pyridoxin Biosynthesis: 1, 1
- Glutathione: Biosynthesis and gamma-Glutamyl Cycle: 1, 0
- Chorismate Synthesis; Phenylalanine Synthesis: 1, 0
- CO2 Uptake, Carboxysome: 1, 2
- LOS Core Oligosaccharide Biosynthesis: 1, 3
- Inorganic Sulfur Assimilation: 1, 0
- Glycine and Serine Utilization; Threonine Degradation; Glycine Biosynthesis: 1, 1
- Polyamine Metabolism; Arginine and Ornithine Degradation: 1, 0
- Glutathione: Redox Cycle: 1, 1
- LOS core oligosaccharide biosynthesis: 1, 1
- Triacylglycerol Metabolism: 1, 1
- Coenzyme B12 Biosynthesis; Heme and Siroheme Biosynthesis: 1, 1
- Threonine Degradation; Arginine and Ornithine Degradation: 1, 0
- Pyruvate Metabolism I: Anaplerotic Reactions, PEP: 1, 2
- Formate Hydrogenase: 1, 1
- Arginine and Ornithine Degradation: 1, 1
- Sulfur Assimilation: 1, 1
- Serine-Glyoxylate Cycle: 1, 0
- Methanofuran Biosynthesis: 1, 1
- Archaellin Synthesis: 1, 1
- Exchange and demand reactions: 1, 0

Biomass reaction GramNegativeBiomass auto biomass: 0.246697 L-Arginine + 0.127801 L-Methionine + 168.416 H2O + 0.427934 L-Alanine + 0.00309647 Mg + 168.416 ATP + 0.200831 L-Aspartate + 0.285438 L-Lysine + 0.179456 L-Serine + 0.00309647 Fe2+ + 0.00309647 Putrescine + 0.00309647 Spermidine + 0.0214393 TTP + 0.00309647 K+ + Protein biosynthesis + 0.0908319 UTP + 0.120677 L-Tyrosine + DNA replication + 0.00309647 Co2+ + 0.200831 L-Asparagine + 0.0472019 L-Tryptophan + 0.0106076 dCTP + 0.00309647 Pyridoxal phosphate + 0.00309647 TPP + RNA transcription + 0.154519 L-Phenylalanine + 0.00309647 Cl- + 0.352233 L-Valine + 0.00309647 fe3 + 0.00309647 Ca2+ => 168.416 H+ + 168.416 Phosphate + 168.416 ADP + 0.484612 PPi + Biomass